Mycoplasma_SEED_model (Waschina/gapseqEval): Exchange and demand reactions
Organism: an organism or community that the file does not name
73 reactions.

Boundary reactions, extracellular_0, both ways: Salicin; GLUM; D-Fructose; H2O; D-Mannitol; Maltose; Glycerol; H+; Sucrose; Dulcose; N-Acetyl-D-glucosamine; Ursin; Sorbitol; Mg; D-Mannose; fe3; D-Glucose; TRHL; O2; CO2; Cytidine; dGTP; Aminoethanol; Gly-Tyr; Zn2+; CMP; L-Isoleucine; N2; Gly-Phe; Lanosterol; L-Proline; met-L-ala-L; Biuret; Menaquinone 7; CoA; hexadecenoate; meso-2,6-Diaminopimelate; Oxidized glutathione; L-Lysine; Ca2+; L-Valine; Mn2+; Sulfate; D-Glutamate; K+; Gly-Gln; Cobinamide; Heme; L-Histidine; Co2+; NADP; Nitrite; Cl-; Nicotinamide; Gly-Leu; gly-asn-L; ala-L-asp-L; Niacin; Ala-Gln; L-Arginine; GTP; Thiamin; Folate; Ala-His; L-Tryptophan; ocdca; Spermidine; Cu2+; D-Arabinose; Riboflavin; S-Adenosyl-L-methionine; Putrescine.
Boundary reactions, cytosol_0, both ways: Biomass.